Vitamin B6 metabolism in Lactiplantibacillus plantarum WCFS1
Subsystem of Lactobacillus plantarum WCFS1 (ModelSEED/ProjectNotebooks), a genome-scale metabolic model of Lactiplantibacillus plantarum WCFS1. It holds 8 reactions and 5 genes.
The model file names no subsystems; reactions are grouped by the subsystem or pathway that their identifiers have in BiGG, VMH, KEGG or MetaCyc, so a group may be only a fragment of its pathway.

- PM + ATP <=> ADP + Pyridoxamine phosphate in the cytosol. ATP:pyridoxal 5'-phosphotransferase (EC 2.7.1.35), encoded by peg_729.
- H+ + 2-Amino-3-oxo-4-phosphonooxybutyrate => CO2 + 3-Amino-2-oxopropyl phosphate in the cytosol. rxn05116, spontaneous (no gene).
- L-Glutamine + Glyceraldehyde3-phosphate + D-Ribulose5-phosphate => Pyridoxal phosphate + Phosphate + L-Glutamate + 2 H+ + 3 H2O in the cytosol. rxn05144, encoded by GAP.
- ATP + Pyridoxal <=> Pyridoxal phosphate + ADP in the cytosol. ATP:pyridoxal 5'-phosphotransferase (EC 2.7.1.35), encoded by peg_729.
- 4-(Phosphonooxy)-threonine + 2-Oxoglutarate <=> 2-Oxo-3-hydroxy-4-phosphobutanoate + L-Glutamate in the cytosol. O-Phospho-4-hydroxy-L-threonine:2-oxoglutarate aminotransferase (EC 2.6.1.52), encoded by peg_165.
- 4-(Phosphonooxy)-threonine + H2O => 4-Hydroxy-L-threonine + Phosphate + H+ in the cytosol. O-Phospho-4-hydroxy-L-threonine phospho-lyase (adding water) (EC 4.2.3.1), encoded by peg_2272.
- D-Erythrose4-phosphate + NAD + H2O <=> 4-Phosphoerythronate + NADH + 2 H+ in the cytosol. D-erythrose 4-phosphate:NAD+ oxidoreductase (EC 1.2.1.72), encoded by peg_668.
- ATP + Pyridoxol <=> Pyridoxine phosphate + ADP in the cytosol. ATP:pyridoxal 5'-phosphotransferase (EC 2.7.1.-, 2.7.1.35), encoded by peg_729.

Genes: peg_729, GAP, peg_2272, peg_165, peg_668